One subsystem of HealthyGEM (ssbio/Alveolar-Macrophage), a genome-scale metabolic model of Homo sapiens: 9 reactions and 3 genes.

reaction | equation | compartment | EC | gene rule | PMID
3- (4-Hydroxyphenyl-)Lactate Formation | 4-hydroxyphenylpyruvate + H+ + NADH → NAD+ + 4-hydroxyphenyllactate | mitochondria | - | - | 11583838, 12232327
4-Hydroxycinnamate Formation | 4-hydroxyphenyllactate → H2O + 4-coumarate | mitochondria | - | - | 11583838, 12232327
P-Coumaroyl Coenzyme A Formation | ATP + CoA + 4-coumarate → AMP + PPi + 4-coumaroyl-CoA | mitochondria | 6.2.1.12 | - | 11583838, 12232327
4-Hydroxybenzoyl Coenzyme A Formation | CoA + H2O + NAD+ + 4-coumaroyl-CoA → acetyl-CoA + H+ + NADH + 4-hydroxybenzoyl-CoA | mitochondria | - | - | 11583838, 12232327
4-Hydroxybenzoate Formation | H2O + 4-hydroxybenzoyl-CoA → 4-hydroxybenzoate + CoA + H+ | mitochondria | - | - | 11583838, 12232327
Ubiquinone Biosynthesis Monooxgenase Coq6 | 2-methoxy-6-(all-trans-decaprenyl)phenol + O2 → H2O + 2-Decaprenyl-6-Methoxy-1,4-Benzoquinone | mitochondria | - | COQ6 | 11051212, 1965190, 7380842
Ubiquinone Biosynthesis Methyltransferase Coq5 | SAM + 2-Decaprenyl-6-Methoxy-1,4-Benzoquinone → H+ + SAH + 2-Decaprenyl-6-Methoxy-3-Methyl-1,4-Benzoquinone | mitochondria | - | - | 10777520, 1965190, 7380842
Ubiquinone Biosynthesis Coq7 | H+ + NADPH + O2 + 2-Decaprenyl-6-Methoxy-3-Methyl-1,4-Benzoquinone → H2O + NADP+ + 2-Decaprenyl-5-Hydroxy-6-Methoxy-3-Methyl-1,4-Benzoquinone | mitochondria | 3.1.1.1 | COQ7 | 11051212, 1965190, 7380842
Methyltransferase Coq3 | SAM + 2-Decaprenyl-5-Hydroxy-6-Methoxy-3-Methyl-1,4-Benzoquinone → H+ + SAH + ubiquinone | mitochondria | - | COQ3 | 10777520, 11051212, 1965190, 7380842

Subsystem: Ubiquinone synthesis